De Novo Triacylglycerol Biosynthesis TG(16:1(9Z)/18:4(6Z,9Z,12Z,15Z)/20:5(5Z,8Z,11Z,14Z,17Z)) (SMP0089647, PW090667)

Organism: Rattus norvegicus
Category: Metabolic
Propagated by homology from PW022461

Summary:
A triglyceride (TG, triacylglycerol, TAG, or triacylglyceride) is an ester derived from glycerol and three fatty acids. Triglycerides are the main constituents of body fat in humans and other animals, as well as vegetable fat. They are also present in the blood to enable the bidirectional transference of adipose fat and blood glucose from the liver, and are a major component of human skin oils (Wikipedia). De novo biosynthesis of triglycerides is also known as the phosphatidic acid pathway, and it is mainly associated with the liver and adipose tissue. All membrane-localized enzymes are coloured dark green in the image. First, dihydroxyacetone phosphate (or glycerone phosphate) from glycolysis is used by the cytosolic enzyme glycerol-3-phosphate dehydrogenase [NAD(+)] to synthesize sn-glycerol 3-phosphate. Second, the mitochondrial outer membrane enzyme glycerol-3-phosphate acyltransferase esterifies an acyl-group to the sn-1 position of sn-glycerol 3-phosphate to form 1-acyl-sn-glycerol 3-phosphate (lysophosphatidic acid or LPA). The next three steps are localized to the endoplasmic reticulum membrane. The enzyme 1-acyl-sn-glycerol-3-phosphate acyltransferase converts LPA into phosphatidic acid (1,2-diacyl-sn-glycerol 3-phosphate) by esterifying an acyl-group to the sn-2 position of the glycerol backbone. Next, magnesium-dependent phosphatidate phosphatase catalyzes the conversion of phosphatidic acid into diacylglycerol. Last, the enzyme diacylglycerol O-acyltransferase synthesizes triacylglycerol from diacylglycerol and a fatty acyl-CoA.

Reactions and transport:
1. NADH + Dihydroxyacetone phosphate + Hydrogen Ion => NAD + Glycerol 3-phosphate; enzyme: Glycerol-3-phosphate dehydrogenase [NAD(+)], cytoplasmic (Gpd1l)
2. Palmitoleyl-CoA + Glycerol 3-phosphate => Coenzyme A + LPA(16:1(9Z)/0:0); enzyme: Glycerol-3-phosphate acyltransferase 2, mitochondrial (Gpat2)
3. Transport: LPA(16:1(9Z)/0:0) [Mitochondrial Outer Membrane] => LPA(16:1(9Z)/0:0) [Endoplasmic Reticulum Membrane]
4. LPA(16:1(9Z)/0:0) + Stearidonoyl-CoA => Coenzyme A + PA(16:1(9Z)/18:4(6Z,9Z,12Z,15Z)); enzyme: 1-acylglycerol-3-phosphate O-acyltransferase 1
5. PA(16:1(9Z)/18:4(6Z,9Z,12Z,15Z)) + Water => DG(16:1(9Z)/18:4(6Z,9Z,12Z,15Z)/0:0) + Phosphate; enzyme: Lipin 2
6. Eicosapentaenoyl-CoA + DG(16:1(9Z)/18:4(6Z,9Z,12Z,15Z)/0:0) => TG(16:1(9Z)/18:4(6Z,9Z,12Z,15Z)/20:5(5Z,8Z,11Z,14Z,17Z)) + Coenzyme A; enzyme: Diacylglycerol O-acyltransferase (Dgat1)

Linked pathways:
Glycolysis via Dihydroxyacetone phosphate

Proteins:
Glycerol-3-phosphate dehydrogenase [NAD(+)] (Gpd1l, D3ZAP9); Glycerol-3-phosphate acyltransferase 2, mitochondrial (Gpat2, D3ZI76); 1-acylglycerol-3-phosphate O-acyltransferase 1; Lipin 2; Diacylglycerol O-acyltransferase 1 (Dgat1, Q9ERM3)

Metabolites:
Coenzyme A; DG(16:1(9Z)/18:4(6Z,9Z,12Z,15Z)/0:0); Dihydroxyacetone phosphate; Eicosapentaenoyl-CoA; Glycerol 3-phosphate; Hydrogen Ion; LPA(16:1(9Z)/0:0); NAD; NADH; PA(16:1(9Z)/18:4(6Z,9Z,12Z,15Z)); Palmitoleyl-CoA; Phosphate; Stearidonoyl-CoA; TG(16:1(9Z)/18:4(6Z,9Z,12Z,15Z)/20:5(5Z,8Z,11Z,14Z,17Z)); Water